Reactions with no subsystem in Ralstonia solanacearum (strain GMI1000) (part 4 of 6)
Subsystem of Path2Models BMID000000141032, a genome-scale metabolic model of Ralstonia solanacearum (strain GMI1000). It holds 836 reactions and 581 genes.

414. MNXR49618_i
   an L-cysteine desulfurase + S-sulfanyl-[acceptor] <=> an [L-cysteine desulfurase]-S-sulfanyl-L-cysteine + a sulfur acceptor  (intracellular)
   Genes: MetaCyc_GCVU_1026_MONOMER

415. MNXR22265_i
   AMP + an L-cysteine desulfurase + a thiocarboxy-adenylated-[ThiS-Protein] <=> an [L-cysteine desulfurase]-S-sulfanyl-L-cysteine + a carboxy-adenylated-[ThiS sulfur-carrier protein]  (intracellular)

416. MNXR24160_i, EC 2.8.1.7
   L-cysteine zwitterion + an L-cysteine desulfurase <=> L-alanine zwitterion + an [L-cysteine desulfurase]-S-sulfanyl-L-cysteine  (intracellular)
   Genes: MetaCyc_GCVU_1026_MONOMER

417. MNXR62633_i, EC 2.8.1.7
   H(+) + L-cysteine zwitterion + a sulfur acceptor <=> L-alanine zwitterion + S-sulfanyl-[acceptor]  (intracellular)
   Genes: MetaCyc_GCVU_1026_MONOMER

418. MNXR49860_i, EC 2.8.1.-
   H(+) + S-adenosyl-L-homocysteine + 5'-deoxyadenosine + L-methionine zwitterion + an unsulfurated sulfur acceptor + 2-methylthio-N-6-isopentyl adenosine-37 tRNA <=> 2 S-adenosyl-L-methionine + N-6-isopentyl adenosine-37 tRNA + S-sulfanyl-[acceptor]  (intracellular)
   Genes: MetaCyc_GCVU_533_MONOMER

419. MNXR49698_i, EC 2.1.1.-
   S-adenosyl-L-homocysteine + a methylated methyl acceptor <=> S-adenosyl-L-methionine + a demethylated methyl acceptor  (intracellular)

420. RXN-13826
   precorrin-7: C44H52N4O14 + S-adenosyl-L-methionine <=> precorrin-8X(7-) + S-adenosyl-L-homocysteine + 2 H(+)  (intracellular)
   Genes: MetaCyc_GCVU_4128_MONOMER

421. MNXR62389_i, EC 2.1.1.197
   S-adenosyl-L-homocysteine + malonyl-CoA methyl ester <=> S-adenosyl-L-methionine + malonyl-CoA  (intracellular)

422. MNXR63793_i, EC 2.3.1.41
   H(+) + a hexanoyl-[acp] + malonyl-CoA <=> CoA + CO(2) + a 3-oxo-octanoyl-[acp]  (intracellular)
   Genes: MetaCyc_GCVU_3861_MONOMER or MetaCyc_GCVU_3862_MONOMER or MetaCyc_GCVU_3865_MONOMER or MetaCyc_GCVU_429_MONOMER or MetaCyc_GCVU_444_MONOMER or MetaCyc_GCVU_785_MONOMER or MetaCyc_GCVU_1057_MONOMER or MetaCyc_GCVU_1061_MONOMER or MetaCyc_GCVU_1783_MONOMER or MetaCyc_GCVU_2900_MONOMER

423. 3-(indol-3-yl)pyruvate:ferredoxin oxidoreductase (decarboxylating,CoA-indole-acetylating), EC 1.2.7.8
   CO(2) + reduced ferredoxin + indol-3-ylacetyl-CoA(4-) <=> CoA + oxidized ferredoxin + 3-(indol-3-yl)pyruvate  (intracellular)
   Genes: MetaCyc_GCVU_1862_MONOMER or MetaCyc_GCVU_3181_MONOMER
   KEGG R07161

424. MNXR61836_i, EC 2.3.1.37
   H(+) + glycine + succinyl-CoA <=> CoA + CO(2) + 5-aminolevulinate  (intracellular)

425. MNXR22038_i
   H(+) + a reduced hydrogenase 3 + CO(2) <=> an oxidized hydrogenase 3 + formate  (intracellular)
   Genes: MetaCyc_GCVU_2408_MONOMER or MetaCyc_GCVU_2413_MONOMER

426. MNXR62576_i
   2 H(+) + a reduced hydrogenase 3 <=> an oxidized hydrogenase 3 + H2  (intracellular)

427. MNXR22864_i
   H2O + formyl-isoglutamine <=> formate + L-isoglutamine  (intracellular)

428. Formyl-L-methionyl peptide amidohydrolase, EC 3.5.1.88
   H2O + formyl-L-methionyl peptide <=> H(+) + formate + methionyl peptide  (intracellular)
   Genes: MetaCyc_GCVU_70_MONOMER or MetaCyc_GCVU_1421_MONOMER
   KEGG R05635

429. GTP 7,8-8,9-dihydrolase, EC 3.5.4.16
   H2O + GTP <=> H(+) + formate + 7,8-dihydroneopterin 3'-triphosphate(4-)  (intracellular)
   Genes: MetaCyc_GCVU_2260_MONOMER or MetaCyc_GCVU_1409_MONOMER
   KEGG R00424

430. glycinamide ribonucleotide transformylase, EC 2.1.2.-
   H(+) + N(2)-formyl-N(1)-(5-phospho-D-ribosyl)glycinamide(2-) + ADP + phosphate <=> ATP + formate + N(1)-(5-phospho-D-ribosyl)glycinamide(1-)  (intracellular)
   KEGG R06974

431. formate:acceptor oxidoreductase, EC 1.1.99.33
   H(+) + formate + an oxidized electron acceptor <=> CO(2) + AH2  (intracellular)
   Genes: MetaCyc_GCVU_2408_MONOMER or MetaCyc_GCVU_2413_MONOMER
   KEGG R09481

432. MNXR63946_i
   H(+) + H2O + (Z)-3-aminoacrylate + an oxidized electron acceptor <=> AH2 + (Z)-3-aminoperacrylic acid  (intracellular)

433. MNXR57578_i, EC 4.1.99.19
   2 H(+) + 2-iminoacetate + 5'-deoxyadenosine + L-methionine zwitterion + 4-methylphenol + an oxidized electron acceptor <=> S-adenosyl-L-methionine + AH2 + L-tyrosine zwitterion  (intracellular)

434. D-amino-acid:(acceptor) oxidoreductase (deaminating), EC 1.4.99.1
   H2O + a D-amino acid + an oxidized electron acceptor <=> H(+) + NH4(+) + AH2 + a 2-oxocarboxylate  (intracellular)
   Genes: MetaCyc_GCVU_509_MONOMER or MetaCyc_GCVU_932_MONOMER or MetaCyc_GCVU_2302_MONOMER
   KEGG R07166

435. NADH:acceptor oxidoreductase, EC 1.6.99.3, 1.6.99.5
   H(+) + NADH(2-) + an oxidized electron acceptor <=> AH2 + NAD(+)  (intracellular)
   Genes: MetaCyc_GCVU_2269_MONOMER
   KEGG R00281

436. MNXR63676_i
   AH2 + benzoylsuccinyl-CoA <=> 2-carboxymethyl-3-hydroxyphenylpropionyl-CoA + an oxidized electron acceptor  (intracellular)
   Genes: MetaCyc_GCVU_476_MONOMER

437. D-Sorbitol:(acceptor) 1-oxidoreductase, EC 1.1.99.21
   AH2 + L-sorbopyranose <=> D-glucitol + an oxidized electron acceptor  (intracellular)
   Genes: MetaCyc_GCVU_2184_MONOMER
   KEGG R01697

438. MNXR19200_i, EC 1.1.99.28
   beta-D-glucose + keto-D-fructose <=> D-glucono-1,5-lactone + D-glucitol  (intracellular)
   Genes: MetaCyc_GCVU_4585_MONOMER

439. MNXR23951_i, EC 1.3.1.9
   H(+) + NADH(2-) + a trans-Δ2-decenoyl-[acp] <=> a decanoyl-[acp] + NAD(+)  (intracellular)

440. MNXR23950_i, EC 1.3.1.9
   H(+) + NADH(2-) + a trans oct-2-enoyl-[acp] <=> an octanoyl-[acp] + NAD(+)  (intracellular)

441. MNXR23949_i, EC 1.3.1.9
   H(+) + NADH(2-) + a trans hex-2-enoyl-[acp] <=> a hexanoyl-[acp] + NAD(+)  (intracellular)

442. MNXR23866_i, EC 1.3.1.39
   H(+) + NADPH + a trans hex-2-enoyl-[acp] <=> NADP(+) + a hexanoyl-[acp]  (intracellular)

443. RXN-14014
   (4S)-4-hydroxy-2,3,4,5-tetrahydro-(2S)-dipicolinate + NADPH + H(+) <=> (S)-2,3,4,5-tetrahydrodipicolinate(2-) + NADP(+) + H2O  (intracellular)
   Genes: MetaCyc_GCVU_2787_MONOMER

444. MNXR24265_i, EC 1.6.5.-
   3 H(+) + methyl-1,4-benzoquinone + NADPH <=> methyl-1,4-benzoquinol + NADP(+)  (intracellular)
   Genes: MetaCyc_GCVU_2102_MONOMER

445. MNXR62989_i, EC 1.1.1.100
   H(+) + NADPH + 3-oxo-docosapentaenoyl-CoA <=> NADP(+) + 3-hydroxy-docosapentaenoyl-CoA  (intracellular)
   Genes: MetaCyc_GCVU_3863_MONOMER or MetaCyc_GCVU_437_MONOMER or MetaCyc_GCVU_538_MONOMER or MetaCyc_GCVU_1059_MONOMER or MetaCyc_GCVU_2392_MONOMER

446. MNXR21506_i, EC 1.1.1.100
   H(+) + a 3-oxo-glutaryl-[acp] methyl ester + NADPH <=> a 3R-hydroxyglutaryl-[acp] methyl ester + NADP(+)  (intracellular)
   Genes: MetaCyc_GCVU_3863_MONOMER or MetaCyc_GCVU_437_MONOMER or MetaCyc_GCVU_538_MONOMER or MetaCyc_GCVU_1059_MONOMER or MetaCyc_GCVU_2392_MONOMER

447. MNXR21507_i, EC 4.2.1.59
   a 3R-hydroxyglutaryl-[acp] methyl ester <=> an enoylglutaryl-[acp] methyl ester + H2O  (intracellular)

448. MNXR23888_i, EC 1.1.1.100
   H(+) + a 3-oxo-petroslinoyl-[acp] + NADPH <=> a (R)-3-hydroxypetroselinoyl-[acp] + NADP(+)  (intracellular)

449. MNXR23889_i, EC 4.2.1.-
   a petrosel-2-enoyl-[acp] + H2O <=> a (R)-3-hydroxypetroselinoyl-[acp]  (intracellular)

450. MNXR64059_i, EC 1.1.1.100
   H(+) + a cis,cis-delta19,37-3-oxo-C56:2-[acp] + NADPH <=> a cis,cis-delta19,37-3-hydroxy-C56:2-[acp] + NADP(+)  (intracellular)
   Genes: MetaCyc_GCVU_3863_MONOMER or MetaCyc_GCVU_437_MONOMER or MetaCyc_GCVU_538_MONOMER or MetaCyc_GCVU_1059_MONOMER or MetaCyc_GCVU_2392_MONOMER

451. MNXR64065_i, EC 1.1.1.100
   H(+) + a cis,cis-delta15,27-3-oxo-C46:2-[acp] + NADPH <=> a cis,cis-delta15,27-3-hydroxyC46:2-[acp] + NADP(+)  (intracellular)
   Genes: MetaCyc_GCVU_3863_MONOMER or MetaCyc_GCVU_437_MONOMER or MetaCyc_GCVU_538_MONOMER or MetaCyc_GCVU_1059_MONOMER or MetaCyc_GCVU_2392_MONOMER

452. MNXR64073_i, EC 1.1.1.100
   H(+) + a cis,cis-delta9,27-3-oxo-C46:2-[acp] + NADPH <=> a cis,cis-delta9,27-3-hydroxyC46:2-[acp] + NADP(+)  (intracellular)
   Genes: MetaCyc_GCVU_3863_MONOMER or MetaCyc_GCVU_437_MONOMER or MetaCyc_GCVU_538_MONOMER or MetaCyc_GCVU_1059_MONOMER or MetaCyc_GCVU_2392_MONOMER

453. MNXR64011_i, EC 1.1.1.100
   H(+) + a cis,cis-delta13,31-3-oxo-C50:2-[acp] + NADPH <=> a cis,cis-delta13,31-3-hydroxy C50:2-[acp] + NADP(+)  (intracellular)
   Genes: MetaCyc_GCVU_3863_MONOMER or MetaCyc_GCVU_437_MONOMER or MetaCyc_GCVU_538_MONOMER or MetaCyc_GCVU_1059_MONOMER or MetaCyc_GCVU_2392_MONOMER

454. MNXR24442_i, EC 1.1.1.100
   NADPH + a 3-oxo-behenoyl-[acp] <=> NADP(+) + a (R)-3-hydroxybehenoyl-[acp]  (intracellular)
   Genes: MetaCyc_GCVU_3863_MONOMER or MetaCyc_GCVU_437_MONOMER or MetaCyc_GCVU_538_MONOMER or MetaCyc_GCVU_1059_MONOMER or MetaCyc_GCVU_2392_MONOMER

455. MNXR24505_i, EC 4.2.1.-
   H2O + a trans-docos-2-enoyl-[acp] <=> a (R)-3-hydroxybehenoyl-[acp]  (intracellular)

456. MNXR64037_i, EC 1.1.1.100
   H(+) + a cis,cis-delta9,21-3-oxo-C40:2-[acp] + NADPH <=> a cis,cis-delta9,21-3-hydroxyC40:2-[acp] + NADP(+)  (intracellular)
   Genes: MetaCyc_GCVU_3863_MONOMER or MetaCyc_GCVU_437_MONOMER or MetaCyc_GCVU_538_MONOMER or MetaCyc_GCVU_1059_MONOMER or MetaCyc_GCVU_2392_MONOMER

457. MNXR64025_i, EC 1.1.1.100
   H(+) + a cis,cis-delta17,35-3-oxo-C54:2-[acp] + NADPH <=> a cis,cis-delta17,35-3-hydroxyC54:2-[acp] + NADP(+)  (intracellular)
   Genes: MetaCyc_GCVU_3863_MONOMER or MetaCyc_GCVU_437_MONOMER or MetaCyc_GCVU_538_MONOMER or MetaCyc_GCVU_1059_MONOMER or MetaCyc_GCVU_2392_MONOMER

458. MNXR64058_i, EC 1.1.1.100
   H(+) + a cis,cis-delta5,17-3-oxo-C36:2-[acp] + NADPH <=> a cis,cis-delta5,17-3-hydroxyC36:2[acp] + NADP(+)  (intracellular)
   Genes: MetaCyc_GCVU_3863_MONOMER or MetaCyc_GCVU_437_MONOMER or MetaCyc_GCVU_538_MONOMER or MetaCyc_GCVU_1059_MONOMER or MetaCyc_GCVU_2392_MONOMER

459. MNXR64075_i, EC 1.1.1.100
   H(+) + a cis,cis-delta11,23-3-oxo-C42:2-[acp] + NADPH <=> a cis,cis-delta11,23-3-hydroxyC42:2-[acp] + NADP(+)  (intracellular)
   Genes: MetaCyc_GCVU_3863_MONOMER or MetaCyc_GCVU_437_MONOMER or MetaCyc_GCVU_538_MONOMER or MetaCyc_GCVU_1059_MONOMER or MetaCyc_GCVU_2392_MONOMER

460. MNXR62733_i, EC 1.1.1.100
   H(+) + NADPH + 3-oxo-eicosatrienoyl-CoA <=> NADP(+) + 3-hydroxy-eicosatrienoyl-CoA  (intracellular)
   Genes: MetaCyc_GCVU_3863_MONOMER or MetaCyc_GCVU_437_MONOMER or MetaCyc_GCVU_538_MONOMER or MetaCyc_GCVU_1059_MONOMER or MetaCyc_GCVU_2392_MONOMER

461. MNXR20969_i, EC 1.1.1.100
   H(+) + a 3-oxo-cis-Δ9-hexadecenoyl-[acp] + NADPH <=> a 3R-hydroxy cis Δ9-hexadecenoyl-[acp] + NADP(+)  (intracellular)

462. MNXR20970_i, EC 4.2.1.59
   a 3R-hydroxy cis Δ9-hexadecenoyl-[acp] <=> a trans-Δ3-cis-Δ9-hexadecenoyl-[acp] + H2O  (intracellular)

463. MNXR64056_i, EC 1.1.1.100
   H(+) + a cis,cis-delta7,25-3-oxo-C44:2-[acp] + NADPH <=> a cis,cis-delta7,25-3-hydroxyC44:2-[acp] + NADP(+)  (intracellular)
   Genes: MetaCyc_GCVU_3863_MONOMER or MetaCyc_GCVU_437_MONOMER or MetaCyc_GCVU_538_MONOMER or MetaCyc_GCVU_1059_MONOMER or MetaCyc_GCVU_2392_MONOMER

464. MNXR64017_i, EC 1.1.1.100
   H(+) + a cis,cis-delta15,33-3-oxo-C52:2-[acp] + NADPH <=> a cis,cis-delta15,33-3-hydroxy C52:2-[acp] + NADP(+)  (intracellular)
   Genes: MetaCyc_GCVU_3863_MONOMER or MetaCyc_GCVU_437_MONOMER or MetaCyc_GCVU_538_MONOMER or MetaCyc_GCVU_1059_MONOMER or MetaCyc_GCVU_2392_MONOMER

465. MNXR64024_i, EC 1.1.1.100
   H(+) + a cis,cis-delta5,23-3-oxo-C42:2-[acp] + NADPH <=> a cis,cis-delta5,23-3-hydroxyC42:2-[acp] + NADP(+)  (intracellular)
   Genes: MetaCyc_GCVU_3863_MONOMER or MetaCyc_GCVU_437_MONOMER or MetaCyc_GCVU_538_MONOMER or MetaCyc_GCVU_1059_MONOMER or MetaCyc_GCVU_2392_MONOMER

466. MNXR64091_i, EC 1.1.1.100
   H(+) + a cis,cis-delta19,31-3-oxo-C50:2-[acp] + NADPH <=> a cis,cis-delta19,31-3-hydroxyC50:2-[acp] + NADP(+)  (intracellular)
   Genes: MetaCyc_GCVU_3863_MONOMER or MetaCyc_GCVU_437_MONOMER or MetaCyc_GCVU_538_MONOMER or MetaCyc_GCVU_1059_MONOMER or MetaCyc_GCVU_2392_MONOMER

467. MNXR21510_i, EC 1.1.1.100
   H(+) + a 3-oxo-pimelyl-[acp] methyl ester + NADPH <=> a 3R-hydroxypimelyl-[acp] methyl ester + NADP(+)  (intracellular)

468. MNXR21511_i, EC 4.2.1.59
   a 3R-hydroxypimelyl-[acp] methyl ester <=> an enoylpimelyl-[acp] methyl ester + H2O  (intracellular)

469. MNXR64040_i, EC 1.1.1.100
   H(+) + a cis,cis-delta7,19-3-oxo-C38:2-[acp] + NADPH <=> a cis,cis-delta7,19-3-hydroxyC38:2-[acp] + NADP(+)  (intracellular)
   Genes: MetaCyc_GCVU_3863_MONOMER or MetaCyc_GCVU_437_MONOMER or MetaCyc_GCVU_538_MONOMER or MetaCyc_GCVU_1059_MONOMER or MetaCyc_GCVU_2392_MONOMER

470. MNXR64074_i, EC 1.1.1.100
   H(+) + a cis,cis-delta21,39-3-oxo-C58:2-[acp] + NADPH <=> a cis,cis-delta21,39-3-hydroxyC58:2-[acp] + NADP(+)  (intracellular)
   Genes: MetaCyc_GCVU_3863_MONOMER or MetaCyc_GCVU_437_MONOMER or MetaCyc_GCVU_538_MONOMER or MetaCyc_GCVU_1059_MONOMER or MetaCyc_GCVU_2392_MONOMER

471. MNXR64085_i, EC 1.1.1.100
   H(+) + a cis,cis-delta11,29-3-oxo-C48:2-[acp] + NADPH <=> a cis,cis-delta11,29-3-hydroxy C48:2-[acp] + NADP(+)  (intracellular)
   Genes: MetaCyc_GCVU_3863_MONOMER or MetaCyc_GCVU_437_MONOMER or MetaCyc_GCVU_538_MONOMER or MetaCyc_GCVU_1059_MONOMER or MetaCyc_GCVU_2392_MONOMER

472. MNXR20965_i, EC 1.1.1.100
   H(+) + a 3-oxo-cis-Δ7-tetradecenoyl-[acp] + NADPH <=> a 3R-hydroxy cis Δ7-tetradecenoyl-[acp] + NADP(+)  (intracellular)
   Genes: MetaCyc_GCVU_3863_MONOMER or MetaCyc_GCVU_437_MONOMER or MetaCyc_GCVU_538_MONOMER or MetaCyc_GCVU_1059_MONOMER or MetaCyc_GCVU_2392_MONOMER

473. MNXR20966_i, EC 4.2.1.59
   a 3R-hydroxy cis Δ7-tetradecenoyl-[acp] <=> a trans-Δ3-cis-Δ7-tetradecenoyl-[acp] + H2O  (intracellular)

474. MNXR23892_i, EC 1.1.1.100
   H(+) + a 3-oxo-cis-vaccenoyl-[acp] + NADPH <=> a (R)-3-hydroxy-cis-vaccenoyl-[acp] + NADP(+)  (intracellular)

475. MNXR23893_i, EC 4.2.1.59
   a (R)-3-hydroxy-cis-vaccenoyl-[acp] <=> a cis-vaccen-2-enoyl-[acp] + H2O  (intracellular)

476. MNXR64031_i, EC 1.1.1.100
   H(+) + a cis,cis-delta13,25-3-oxo-C44:2-[acp] + NADPH <=> a cis,cis-delta13,25-3-hydroxyC44:2-[acp] + NADP(+)  (intracellular)
   Genes: MetaCyc_GCVU_3863_MONOMER or MetaCyc_GCVU_437_MONOMER or MetaCyc_GCVU_538_MONOMER or MetaCyc_GCVU_1059_MONOMER or MetaCyc_GCVU_2392_MONOMER

477. MNXR64021_i, EC 1.1.1.100
   H(+) + a cis-delta11-3-oxo-C30:1-[acp] + NADPH <=> a cis-delta11-3-hydroxyC30:1-[acp] + NADP(+)  (intracellular)

478. MNXR64079_i, EC 1.1.1.100
   H(+) + a cis,cis-delta17,29-3-oxo-C48:2-[acp] + NADPH <=> a cis,cis-delta17,29-3-hydroxyC48:2-[acp] + NADP(+)  (intracellular)
   Genes: MetaCyc_GCVU_3863_MONOMER or MetaCyc_GCVU_437_MONOMER or MetaCyc_GCVU_538_MONOMER or MetaCyc_GCVU_1059_MONOMER or MetaCyc_GCVU_2392_MONOMER

479. MNXR20718_i, EC 1.-.-.-
   an oxidized nitroaromatic compound + NADPH <=> a reduced nitroaromatic compound + NADP(+)  (intracellular)
   Genes: MetaCyc_GCVU_827_MONOMER

480. MNXR62516_i, EC 1.2.1.-
   H(+) + H(+) + apo-4'-lycopenoate + NADPH <=> apo-4'-lycopenal + H2O + NADP(+)  (intracellular)
   Genes: MetaCyc_GCVU_629_MONOMER

481. aldehyde:NADP+ oxidoreductase, EC 1.2.1.4, 1.2.1.5
   H2O + aldehyde + NADP(+) <=> 2 H(+) + NADPH + fatty acid anion  (intracellular)
   Genes: MetaCyc_GCVU_629_MONOMER
   KEGG R00634

482. N-Acyl-D-glutamate amidohydrolase, EC 3.5.1.82
   H2O + N-acyl-D-glutamates(2-) <=> D-glutamate + fatty acid anion  (intracellular)
   Genes: MetaCyc_GCVU_4696_MONOMER
   KEGG R01581

483. MNXR26789_i, EC 3.5.1.109
   H2O + N-acyl-sphingosylphosphocholine <=> sphingosylphosphocholine(1+) + fatty acid anion  (intracellular)

484. MNXR63220_i, EC 1.2.1.3
   H2O + fatty aldehyde + NAD(+) <=> H(+) + NADH(2-) + fatty acid anion  (intracellular)
   Genes: MetaCyc_GCVU_2147_MONOMER or MetaCyc_GCVU_2391_MONOMER

485. MNXR23948_i, EC 1.3.1.9
   H(+) + NADH(2-) + a crotonyl-[acp] <=> a butyryl-[acp] + NAD(+)  (intracellular)

486. MNXR22320_i, EC 1.1.1.35
   H(+) + NADH(2-) + 3,24-dioxocholest-4-en-26-oyl-CoA <=> NAD(+) + 24-hydroxy-3-oxocholest-4-en-26-oyl-CoA  (intracellular)
   Genes: MetaCyc_GCVU_476_MONOMER or MetaCyc_GCVU_1793_MONOMER or MetaCyc_GCVU_2576_MONOMER

487. MNXR22345_i, EC 1.1.1.35
   H(+) + NADH(2-) + 3-[(3aS,4S,5R,7aS)-5-hydroxy-7a-methyl-1-oxo-octahydro-1H-inden-4-yl]-3-oxopropanoyl-CoA <=> NAD(+) + 3-[(3aS,4S,5R,7aS)-5-hydroxy-7a-methyl-1-oxo-octahydro-1H-inden-4-yl]-3-hydroxypropanoyl-CoA  (intracellular)
   Genes: MetaCyc_GCVU_476_MONOMER or MetaCyc_GCVU_1793_MONOMER or MetaCyc_GCVU_2576_MONOMER

488. MNXR22344_i, EC 4.2.1.-
   H2O + (2E)-3-[(3aS,4S,5R,7aS)-5-hydroxy-7a-methyl-1-oxo-octahydro-1H-inden-4-yl]prop-2-enoyl-CoA <=> 3-[(3aS,4S,5R,7aS)-5-hydroxy-7a-methyl-1-oxo-octahydro-1H-inden-4-yl]-3-hydroxypropanoyl-CoA  (intracellular)

489. MNXR62610_i, EC 1.1.1.35
   H(+) + NADH(2-) + 3-oxodecanoyl-CoA <=> (S)-3-hydroxydecanoyl-CoA + NAD(+)  (intracellular)
   Genes: MetaCyc_GCVU_476_MONOMER

490. MNXR62629_i, EC 1.1.1.35
   H(+) + NADH(2-) + 3-oxohexanoyl-CoA <=> (S)-3-hydroxyhexanoyl-CoA + NAD(+)  (intracellular)
   Genes: MetaCyc_GCVU_476_MONOMER

491. MNXR21331_i, EC 1.1.1.35
   H(+) + NADH(2-) + 4-hydroxybenzoyl-acetyl-CoA <=> 3-(4-hydroxyphenyl)-3-hydroxy-propionyl-CoA + NAD(+)  (intracellular)
   Genes: MetaCyc_GCVU_476_MONOMER or MetaCyc_GCVU_1793_MONOMER or MetaCyc_GCVU_2576_MONOMER

492. MNXR21330_i, EC 4.2.1.17
   H2O + 4-coumaroyl-CoA <=> 3-(4-hydroxyphenyl)-3-hydroxy-propionyl-CoA  (intracellular)
   Genes: MetaCyc_GCVU_3538_MONOMER or MetaCyc_GCVU_3728_MONOMER or MetaCyc_GCVU_4151_MONOMER or MetaCyc_GCVU_4152_MONOMER or MetaCyc_GCVU_4175_MONOMER or MetaCyc_GCVU_268_MONOMER or MetaCyc_GCVU_305_MONOMER or MetaCyc_GCVU_478_MONOMER or MetaCyc_GCVU_1319_MONOMER or MetaCyc_GCVU_2050_MONOMER or MetaCyc_GCVU_2920_MONOMER or MetaCyc_GCVU_2921_MONOMER

493. MNXR22324_i, EC 1.1.1.35
   H(+) + NADH(2-) + 3,22-dioxochol-4-en-24-oyl-CoA <=> NAD(+) + 22-hydroxy-3-oxochol-4-en-24-oyl-CoA  (intracellular)
   Genes: MetaCyc_GCVU_476_MONOMER or MetaCyc_GCVU_1793_MONOMER or MetaCyc_GCVU_2576_MONOMER

494. MNXR62462_i
   H(+) + NADH(2-) + 2-hydroxybenzoyl-CoA + dioxygen <=> gentisyl-CoA + H2O + NAD(+)  (intracellular)
   Genes: MetaCyc_GCVU_3535_MONOMER or MetaCyc_GCVU_1860_MONOMER

495. MNXR21686_i
   H(+) + CoA + 2,5-dihydroxybenzoate <=> gentisyl-CoA + H2O  (intracellular)

496. RXN66-479
   phytenal: C20H38O + NAD(+) + H2O <=> phytenate: C20H37O2 + NADH(2-) + 2 H(+)  (intracellular)
   Genes: MetaCyc_GCVU_2147_MONOMER or MetaCyc_GCVU_2391_MONOMER

497. MNXR24001_i, EC 1.2.1.3
   H2O + NAD(+) + 3-dimethylsulfoniopropionaldehyde <=> 2 H(+) + NADH(2-) + S,S-dimethyl-beta-propiothetin  (intracellular)
   Genes: MetaCyc_GCVU_2147_MONOMER or MetaCyc_GCVU_2391_MONOMER

498. MNXR22555_i, EC 1.2.1.3
   H2O + D-glyceraldehyde 3-phosphate + NAD(+) <=> 2 H(+) + NADH(2-) + 3-phospho-D-glycerate  (intracellular)
   Genes: MetaCyc_GCVU_2147_MONOMER or MetaCyc_GCVU_2391_MONOMER

499. MNXR62414_i, EC 1.2.1.3
   2 H(+) + NADH(2-) + (2-trans-6-trans)-farnesoate <=> (2E,6E)-farnesal + H2O + NAD(+)  (intracellular)
   Genes: MetaCyc_GCVU_2147_MONOMER or MetaCyc_GCVU_2391_MONOMER

500. MNXR20704_i, EC 1.2.1.3
   H2O + octanal + NAD(+) <=> 2 H(+) + NADH(2-) + octanoate  (intracellular)
   Genes: MetaCyc_GCVU_629_MONOMER or MetaCyc_GCVU_2147_MONOMER or MetaCyc_GCVU_2391_MONOMER

501. MNXR64148_i, EC 1.2.1.-
   H2O + fatty aldehyde + NAD(+) <=> 2 H(+) + NADH(2-) + a straight chain 2,3,4-saturated fatty acid  (intracellular)

502. MNXR64149_i, EC 6.2.1.-
   diphosphate(3-) + AMP + a straight chain 2,3,4-saturated fatty acyl CoA <=> CoA + ATP + a straight chain 2,3,4-saturated fatty acid  (intracellular)
   Genes: MetaCyc_GCVU_64_MONOMER

503. MNXR6821_i, EC 1.1.1.11
   H(+) + NADH(2-) + D-xylulose <=> D-arabinitol + NAD(+)  (intracellular)
   Genes: MetaCyc_GCVU_2167_MONOMER

504. MNXR2041_i, EC 6.2.1.2, 6.2.1.3
   diphosphate(3-) + AMP + octanoyl-CoA(4-) <=> CoA + ATP + octanoate  (intracellular)
   Genes: MetaCyc_GCVU_64_MONOMER

505. RXN66-480
   phytenate: C20H37O2 + ATP + CoA <=> phytenoyl-CoA: C41H68N7O17P3S + AMP + diphosphate(3-)  (intracellular)
   Genes: MetaCyc_GCVU_64_MONOMER

506. MNXR24844_i, EC 2.7.7.72
   ATP + a tRNA precursor + 2 CTP(3-) <=> 3 diphosphate(3-) + a tRNA containing a 3' CCA end  (intracellular)
   Genes: MetaCyc_GCVU_86_MONOMER

507. MNXR62670_i, EC 6.2.1.3
   2 H(+) + 3-oxocholest-4-en-26-oate + CoA + ATP <=> diphosphate(3-) + AMP + 3-oxocholest-4-en-26-oyl-CoA  (intracellular)
   Genes: MetaCyc_GCVU_64_MONOMER

508. MNXR22341_i, EC 6.2.1.3
   diphosphate(3-) + AMP + 3-[(3aS,4S,7aS)-7a-methyl-1,5-dioxo-octahydro-1H-inden-4-yl]propanoyl-CoA <=> CoA + ATP + 9,17-dioxo-1,2,3,4,10,19-hexanorandrostan-5-oate  (intracellular)
   Genes: MetaCyc_GCVU_64_MONOMER

509. RXN66-484
   pristanate + CoA + ATP <=> pristanoyl-CoA + diphosphate(3-) + AMP  (intracellular)
   Genes: MetaCyc_GCVU_64_MONOMER

510. MNXR55353_i, EC 6.2.1.3
   diphosphate(3-) + (Z)-15-tetracosenoyl-CoA + AMP <=> CoA + ATP + nervonate  (intracellular)
   Genes: MetaCyc_GCVU_64_MONOMER

511. MNXR64141_i, EC 6.2.1.-
   diphosphate(3-) + AMP + a 3-methyl-branched 2,3,4-saturated fatty acyl-CoA <=> CoA + ATP + a 3-methyl-branched 2,3,4-saturated fatty acid  (intracellular)
   Genes: MetaCyc_GCVU_64_MONOMER

512. MNXR2015_i, EC 6.2.1.3
   diphosphate(3-) + AMP + linoleoyl-CoA(4-) <=> CoA + linoleate + ATP  (intracellular)
   Genes: MetaCyc_GCVU_64_MONOMER

513. RXN66-483
   a 2-methyl branched 2,3,4-saturated fatty acid: + CoA + ATP <=> a 2-methyl branched 2,3,4-saturated fatty acyl-CoA: + diphosphate(3-) + AMP  (intracellular)
   Genes: MetaCyc_GCVU_64_MONOMER

514. MNXR62726_i, EC 6.2.1.3
   diphosphate(3-) + AMP + eicosapentaenoyl-CoA <=> CoA + all-cis-5,8,11,14,17-icosapentaenoate + ATP  (intracellular)
   Genes: MetaCyc_GCVU_64_MONOMER

515. MNXR55347_i, EC 6.2.1.3
   diphosphate(3-) + AMP + α-linolenoyl-CoA <=> CoA + ATP + alpha-linolenate  (intracellular)
   Genes: MetaCyc_GCVU_64_MONOMER

516. MNXR1994_i, EC 6.2.1.3
   caprate + CoA + ATP <=> diphosphate(3-) + AMP + decanoyl-CoA  (intracellular)
   Genes: MetaCyc_GCVU_64_MONOMER

517. MNXR1984_i, EC 3.1.2.2, 3.1.2.20
   H2O + decanoyl-CoA <=> H(+) + caprate + CoA  (intracellular)

518. MNXR63932_i, EC 2.7.7.41
   H(+) + a 1,2-diacylglycerol-3-phosphate + CTP(3-) <=> diphosphate(3-) + a CDP-2,3,4-saturated-diacylglycerol  (intracellular)
   Genes: MetaCyc_GCVU_1431_MONOMER

519. MNXR24870_i, EC 2.7.7.59
   diphosphate(3-) + a uridylylated PII protein <=> a PII protein + UTP (3-)  (intracellular)
   Genes: MetaCyc_GCVU_1424_MONOMER

520. MNXR64146_i, EC 6.2.1.-
   diphosphate(3-) + AMP + a (R)-2-hydroxy straight chain 2,3,4-saturated fatty acyl CoA <=> CoA + ATP + a (R)-2-hydroxy straight chain 2,3,4-saturated fatty acid  (intracellular)

521. MNXR21232_i
   H(+) + ATP + salicylate <=> diphosphate(3-) + salicylate-adenylate  (intracellular)

522. MNXR62461_i
   H(+) + AMP + 2-hydroxybenzoyl-CoA <=> CoA + salicylate-adenylate  (intracellular)

523. MNXR20176_i, EC 6.3.4.15
   a biotinylated [BCCP monomer] + diphosphate(3-) + AMP <=> a [biotin-carboxyl-carrier protein monomer] + ATP + biotin  (intracellular)
   Genes: MetaCyc_GCVU_313_MONOMER

524. MNXR9934_i, EC 3.5.4.25, 3.6.1.-, 3.6.1.19, 3.6.1.55, 3.6.1.56
   H2O + 8-oxo-GTP <=> H(+) + diphosphate(3-) + 8-oxo-GMP  (intracellular)

525. MNXR20777_i, EC 6.5.1.4
   diphosphate(3-) + Cyclic-Phosphate-Terminated-RNAs + AMP <=> 3-Prime-Phosphate-Terminated-RNAs + ATP  (intracellular)
   Genes: MetaCyc_GCVU_227_MONOMER

526. MNXR63945_i, EC 3.1.7.2
   H(+) + diphosphate(3-) + GTP <=> H(+) + guanosine 3'-diphosphate 5'-triphosphate + H2O  (intracellular)

527. Deoxynucleoside triphosphate:DNA deoxynucleotidyltransferase, EC 2.7.7.31, 2.7.7.49, 2.7.7.7
   2'-deoxyribonucleoside triphosphate + DNA <=> diphosphate(3-) + DNA  (intracellular)
   Genes: MetaCyc_GCVU_4304_MONOMER or MetaCyc_GCVU_1211_MONOMER or MetaCyc_GCVU_1391_MONOMER or MetaCyc_GCVU_1617_MONOMER or MetaCyc_GCVU_1819_MONOMER or MetaCyc_GCVU_1907_MONOMER or MetaCyc_GCVU_2244_MONOMER or MetaCyc_GCVU_2270_MONOMER or MetaCyc_GCVU_2455_MONOMER or MetaCyc_GCVU_2784_MONOMER or MetaCyc_GCVU_3502_MONOMER
   KEGG R00379

528. MNXR36846_i, EC 3.1.11.2
   DNA <=> DNA + a nucleoside monophosphate  (intracellular)
   Genes: MetaCyc_GCVU_141_MONOMER or MetaCyc_GCVU_1623_MONOMER

529. MNXR61655_i, EC 3.1.26.4
   H2O + a RNA-DNA hybrid <=> DNA + a nucleoside monophosphate  (intracellular)
   Genes: MetaCyc_GCVU_1440_MONOMER or MetaCyc_GCVU_1540_MONOMER

530. MNXR38001_i, EC 3.1.13.5
   a tRNA precursor with a 5' extension and a short 3' extension <=> a tRNA precursor with a 5' extension + a nucleoside monophosphate  (intracellular)

531. MNXR24308_i, EC 3.1.26.5
   a tRNA precursor with a 5' extension <=> a single-stranded RNA + an uncharged tRNA  (intracellular)
   Genes: MetaCyc_GCVU_2236_MONOMER or MetaCyc_GCVU_2_MONOMER

532. MNXR19663_i, EC 3.1.26.3
   RNase III mRNA processing substrate <=> RNase III processing product mRNA + 2 a single-stranded RNA  (intracellular)
   Genes: MetaCyc_GCVU_2236_MONOMER or MetaCyc_GCVU_1070_MONOMER

533. MNXR19665_i, EC 3.1.26.5
   a tRNA precursor with a 5' extension and a short 3' extension <=> a single-stranded RNA + a tRNA precursor with a short 3' extension  (intracellular)
   Genes: MetaCyc_GCVU_2236_MONOMER or MetaCyc_GCVU_2_MONOMER

534. MNXR24321_i, EC 3.1.26.12
   RNase E mRNA processing substrate <=> RNase E processing product mRNA + a single-stranded RNA  (intracellular)
   Genes: MetaCyc_GCVU_1047_MONOMER or MetaCyc_GCVU_2236_MONOMER

535. MNXR19661_i, EC 3.1.26.12
   RNase E degradation substrate mRNA <=> a single-stranded RNA  (intracellular)
   Genes: MetaCyc_GCVU_1047_MONOMER or MetaCyc_GCVU_2236_MONOMER

536. MNXR24322_i, EC 3.1.26.12
   5S rRNA + 2 a single-stranded RNA <=> 9S rRNA  (intracellular)
   Genes: MetaCyc_GCVU_1047_MONOMER or MetaCyc_GCVU_2236_MONOMER

537. MNXR24323_i, EC 3.1.26.12
   RNase G degradation substrate mRNA <=> 2 a single-stranded RNA  (intracellular)
   Genes: MetaCyc_GCVU_1047_MONOMER or MetaCyc_GCVU_2236_MONOMER

538. MNXR38002_i, EC 3.1.13.5
   a tRNA precursor with a short 3' extension <=> an uncharged tRNA + a nucleoside monophosphate  (intracellular)

539. MNXR38000_i, EC 2.7.7.56
   ribonucleoside diphosphate + an uncharged tRNA <=> a tRNA precursor with a short 3' extension + phosphate  (intracellular)
   Genes: MetaCyc_GCVU_86_MONOMER or MetaCyc_GCVU_2197_MONOMER

540. MNXR36848_i, EC 3.1.13.1
   a nucleoside monophosphate <=> RNase II degradation substrate mRNA  (intracellular)
   Genes: MetaCyc_GCVU_2236_MONOMER or MetaCyc_GCVU_5173_MONOMER

541. MNXR37998_i, EC 3.1.13.1
   a tRNA precursor with a 5' extension and a long 3' trailer <=> a tRNA precursor with a 5' extension and a short 3' extension + a nucleoside monophosphate  (intracellular)
   Genes: MetaCyc_GCVU_2236_MONOMER or MetaCyc_GCVU_5173_MONOMER

542. MNXR24313_i, EC 3.1.26.12
   a polycistronic tRNA precursor <=> a tRNA precursor with a 5' extension and a short 3' extension + a polycistronic tRNA precursor  (intracellular)
   Genes: MetaCyc_GCVU_1047_MONOMER or MetaCyc_GCVU_2236_MONOMER

543. MNXR37999_i, EC 2.7.7.56
   ribonucleoside diphosphate + a tRNA precursor with a 5' extension <=> a tRNA precursor with a 5' extension and a short 3' extension + phosphate  (intracellular)
   Genes: MetaCyc_GCVU_86_MONOMER or MetaCyc_GCVU_2197_MONOMER

544. MNXR24306_i, EC 3.1.26.12
   a polycistronic tRNA precursor <=> a polycistronic tRNA precursor + a tRNA precursor with a 5' extension and a long 3' trailer  (intracellular)
   Genes: MetaCyc_GCVU_1047_MONOMER or MetaCyc_GCVU_2236_MONOMER

545. MNXR37944_i, EC 3.1.13.1
   a tRNA precursor with a 5' extension and a long 3' trailer <=> a tRNA precursor with a 5' extension + a nucleoside monophosphate  (intracellular)
   Genes: MetaCyc_GCVU_5173_MONOMER

546. MNXR38004_i, EC 3.1.13.1
   a nucleoside monophosphate <=> mutated tRNA  (intracellular)
   Genes: MetaCyc_GCVU_5173_MONOMER

547. MNXR61634_i, EC 3.1.11.1
   H2O + DNA <=> DNA + a nucleoside monophosphate  (intracellular)
   Genes: MetaCyc_GCVU_3184_MONOMER

548. MNXR61637_i, EC 3.1.11.6
   H2O + single-stranded DNA <=> a single-stranded oligodeoxyribonucleotide + a nucleoside monophosphate  (intracellular)
   Genes: MetaCyc_GCVU_2263_MONOMER or MetaCyc_GCVU_2569_MONOMER